One subsystem of AGORA2 Escherichia coli DEC2C, a genome-scale metabolic model of Escherichia coli DEC2C, version 2.01: 18 reactions and 29 genes.

1. N-Acetylneuraminate lyase, EC 4.1.3.3
   N-acetylneuraminate => N-acetyl-D-mannosamine + Pyruvate  (cytosol)
   Genes: (WP_000224714.1 or BF07_RS07280) or (WP_000224714.1 or BF07_RS07280)
   Rhea 23299; KEGG R01811; MetaNetX MNXR95296

2. N-Acetyl-D-Mannosamine Kinase, EC 2.7.1.60
   N-acetyl-D-mannosamine + ATP => N-acetyl-D-mannosamine 6-phosphate(2-) + ADP + H+  (cytosol)
   Genes: BF07_RS07295 or WP_000209053.1
   Rhea 25256; KEGG R02705; MetaNetX MNXR95805

3. N-acetylmannosamine 6-phosphate epimerase, EC 5.1.3.9
   N-acetyl-D-mannosamine 6-phosphate(2-) <=> N-acetyl-D-glucosamine 6-phosphate(2-)  (cytosol)
   Genes: BF07_RS07290
   MetaNetX MNXR81674

4. Phosphoacetylglucosamine Mutase, EC 5.4.2.3
   N-acetyl-D-glucosamine 6-phosphate(2-) <=> N-Acetyl-D-glucosamine 1-phosphate  (cytosol)
   Genes: WP_000816471.1 or WP_000090650.1 or BF07_RS00785
   MetaNetX MNXR95250

5. UDP-N-Acetylglucosamine Diphosphorylase, EC 2.7.7.23
   N-Acetyl-D-glucosamine 1-phosphate + H+ + UTP => Diphosphate + UDP-N-acetyl-alpha-D-glucosamine(2-)  (cytosol)
   Genes: 868140.3.4345_5_4.peg
   MetaNetX MNXR105033

6. UDP-N-acetylglucosamine 2-epimerase, EC 5.1.3.14
   UDP-N-acetyl-alpha-D-glucosamine(2-) <=> UDP-N-acetyl-D-mannosamine  (cytosol)
   Genes: BF07_RS04375
   MetaNetX MNXR55976

7. UDP-N-acetyl-D-mannosamine oxidoreductase, EC 1.1.1.336
   H2O + 2 NAD+ + UDP-N-acetyl-D-mannosamine => 3 H+ + 2 NADH + UDP-N-acetyl-D-mannosaminouronate  (cytosol)
   Genes: WP_000006612.1 or BF07_RS04370
   MetaNetX MNXR55975

8. UDP-N-acetyl-D-glucosamine 2-epimerase (Hydrolysis), EC 3.2.1.183, 5.1.3.14, 5.1.3.7
   H2O + UDP-N-acetyl-alpha-D-glucosamine(2-) <=> N-acetyl-D-mannosamine + H+ + UDP  (cytosol)
   Genes: BF07_RS04375
   KEGG R00414; MetaNetX MNXR105025

9. N-Acetyl-D-mannosamine 6-phosphate hydrolase
   N-acetyl-D-mannosamine + phosphate <=> N-acetyl-D-mannosamine 6-phosphate(2-) + H2O  (cytosol)
   Genes: WP_001298457.1

10. UDP-N-Acetylglucosamine 4-Epimerase, EC 5.1.3.7
   UDP-N-acetyl-alpha-D-glucosamine(2-) <=> UDP-N-acetyl-D-galactosamine(2-)  (cytosol)
   Genes: BF07_RS20955 or (BF07_RS13475 or BF07_RS20955 or WP_001265446.1)
   MetaNetX MNXR55978

11. UDP-N-acetylglucosamine acyltransferase, EC 2.3.1.129
   (R)-3-Hydroxytetradecanoyl-[acyl-carrier protein] + UDP-N-acetyl-alpha-D-glucosamine(2-) <=> acyl carrier protein + UDP-3-O-(3-hydroxytetradecanoyl)-N-acetylglucosamine  (cytosol)
   Genes: WP_000565966.1 or BF07_RS23440
   MetaNetX MNXR38095

12. UDP-N-acetylglucosamine 1-carboxyvinyltransferase (EC 2.5.1.7)
   Phosphoenolpyruvate + UDP-N-acetyl-alpha-D-glucosamine(2-) <=> phosphate + UDP-N-acetyl-3-O-(1-carboxyvinyl)-D-glucosamine  (cytosol)
   Genes: BF07_RS07425 or WP_000357259.1
   MetaNetX MNXR55980

13. N-Acetylglucosamine-6-Phosphate Deacetylase, EC 3.5.1.25
   N-acetyl-D-glucosamine 6-phosphate(2-) + H2O => Acetate + D-Glucosamine 6-phosphate  (cytosol)
   Genes: WP_000271154.1 or BF07_RS21365 or WP_001339975.1
   Rhea 22939; KEGG R02059; MetaNetX MNXR95528

14. Glucosamine-6-Phosphate Deaminase, EC 3.5.99.6
   D-Glucosamine 6-phosphate + H2O => D-Fructose 6-phosphate + Ammonium  (cytosol)
   Genes: BF07_RS21360 or WP_001237072.1
   Rhea 12175; KEGG R00765; MetaNetX MNXR99905

15. Glutamine-Fructose-6-Phosphate Transaminase, EC 2.6.1.16
   D-Fructose 6-phosphate + L-glutamine => D-Glucosamine 6-phosphate + L-glutamate  (cytosol)
   Genes: 868140.3.4344.peg
   MetaNetX MNXR100107

16. Hexosaminidase, EC 3.2.1.52
   N,N-diacetylchitobiose + H2O <=> 2 N-acetyl-D-glucosamine  (cytosol)
   Genes: WP_000529298.1
   MetaNetX MNXR5635

17. UDPglucosamine 4-epimerase
   UDP-glucosamine <=> UDP-galactosamine  (cytosol)
   Genes: BF07_RS13475 or BF07_RS20955 or WP_001265446.1

18. Hexokinase (D-Glucosamine:ATP), EC 2.7.1.1, 2.7.1.8
   ATP + D-Glucosamine => ADP + D-Glucosamine 6-phosphate + H+  (cytosol)
   Genes: WP_001207098.1 or BF07_RS12685
   Rhea 10951; KEGG R01961; MetaNetX MNXR100613

Genes: WP_000816471.1, WP_000090650.1, BF07_RS00785, WP_000224714.1, BF07_RS07280, WP_000271154.1, BF07_RS21365, WP_001339975.1, WP_000529298.1, BF07_RS07290, BF07_RS07295, WP_000209053.1, WP_001298457.1, BF07_RS13475, BF07_RS20955, WP_001265446.1, BF07_RS21360, WP_001237072.1, 868140.3.4344.peg, WP_001207098.1, BF07_RS12685, WP_000006612.1, BF07_RS04370, BF07_RS04375, WP_000565966.1, BF07_RS23440, BF07_RS07425, WP_000357259.1, 868140.3.4345_5_4.peg

Subsystem: Aminosugar metabolism